Path2Models BMID000000140788: Aminobenzoate degradation
Organism: Kytococcus sedentarius (strain ATCC 14392 / DSM 20547 / CCM 314 / 541)
4 reactions and 7 genes.
The model assigns no subsystems; reactions are grouped by the KEGG pathway of their KEGG reaction, so a group may be only a fragment of its pathway. Arrows are two-way because the pipeline did not curate directions.

- H2O + crotonoyl-CoA(4-) <=> (S)-3-hydroxybutanoyl-CoA(4-) in the intracellular. (S)-3-Hydroxybutanoyl-CoA hydro-lyase (EC 4.2.1.-, 4.2.1.116, 4.2.1.17, 4.2.1.55), encoded by Ksed_01520 or MetaCyc_GI4L_152_MONOMER or MetaCyc_GI4L_1903_MONOMER or MetaCyc_GI4L_1935_MONOMER.
- H2O + 4-nitrophenyl phosphate <=> H(+) + 4-nitrophenolate + phosphate in the intracellular. 4-Nitrophenyl phosphate phosphohydrolase (EC 3.1.3.1, 3.1.3.2, 3.1.3.41), encoded by Ksed_01060 or Ksed_17510.
- 3 H(+) + NADH(2-) + anthranilate + dioxygen <=> CO(2) + NH4(+) + catechol + NAD(+) in the intracellular. Anthranilate,NADH:oxygen oxidoreductase (1,2-hydroxylating, deaminating, decarboxylating) (EC 1.14.12.1), encoded by Ksed_13360.
- 3 H(+) + anthranilate + dioxygen + NADPH <=> CO(2) + NH4(+) + catechol + NADP(+) in the intracellular. Anthranilate,NADPH:oxygen oxidoreductase (1,2-hydroxylating, deaminating, decarboxylating) (EC 1.14.12.1), encoded by Ksed_13360.